763034.3 (emmamglass/ProbioticsAndWomensHealth): Inositol phosphate metabolism
Organism: Bacteroides fluxus YIT 12057
4 reactions and 6 genes.
The model file names no subsystems; reactions are grouped by the subsystem or pathway that their identifiers have in BiGG, VMH, KEGG or MetaCyc, so a group may be only a fragment of its pathway.
The model names genes by KEGG entries, such as psac:PSM36_1243. These are probably homologs, not this organism's own genes.

- scyllo-Inositol + NAD ⇌ 2-Inosose + NADH + H+ in the cytosol. Scyllo-Inositol:Nad+ Oxidoreductase (EC 1.1.1.-, 1.1.1.370), encoded by psac:PSM36_1243.
- NADP + scyllo-Inositol ⇌ NADPH + H+ + 2-Inosose in the cytosol. scyllo-inositol:NADP+ oxidoreductase (EC 1.1.1.-, 1.1.1.371), encoded by scot:HBA18_14080 or mpc:Mar181_3514 or lby:Lbys_1027 or bcel:BcellWH2_01856.
- Inositol 1-phosphate + H2O → Phosphate + L-Inositol in the cytosol. 1D-myo-Inositol 1-phosphate phosphohydrolase (EC 3.1.3.25), encoded by bhf:C3V43_08180.
- Inositol 4-phosphate + H2O → Phosphate + L-Inositol in the cytosol. 1D-myo-Inositol 4-phosphate phosphohydrolase (EC 3.1.3.25), encoded by bhf:C3V43_08180.